Pentose phosphate pathway in Saccharomyces cerevisiae S288C
Subsystem of Model Exported from COBRA Toolbox (hongzhonglu/yeast_GEM_multi_omics_analysis), a genome-scale metabolic model of Saccharomyces cerevisiae S288C. It holds 15 reactions and 20 genes.

reaction | equation | compartment | EC | gene rule | PMID
deoxyribokinase | 2-deoxy-D-ribose + ATP → 2-deoxy-D-ribose 5-phosphate + ADP + H+ | cytoplasm | - | RBK1 | -
phosphoglucomutase | D-glucose 6-phosphate ⇌ D-glucose 1-phosphate | cytoplasm | - | PGM2 or PGM1 | -
phosphopentomutase | alpha-D-ribose 1-phosphate(2-) ⇌ ribose-5-phosphate | cytoplasm | - | PGM1 or PGM2 or PRM15 | -
phosphoribosylpyrophosphate synthetase | ATP + ribose-5-phosphate → AMP + H+ + PRPP | cytoplasm | - | (PRS1 and PRS2) or (PRS1 and PRS3) or (PRS1 and PRS4) or (PRS2 and PRS5) or (PRS4 and PRS5) | -
ribose-5-phosphate isomerase | D-ribulose 5-phosphate ⇌ ribose-5-phosphate | cytoplasm | - | RKI1 | -
transketolase 1 | D-xylulose 5-phosphate + ribose-5-phosphate ⇌ glyceraldehyde 3-phosphate + sedoheptulose 7-phosphate | cytoplasm | - | TKL2 or TKL1 | -
transaldolase | glyceraldehyde 3-phosphate + sedoheptulose 7-phosphate ⇌ D-erythrose 4-phosphate + D-fructose 6-phosphate | cytoplasm | - | NQM1 or TAL1 | -
transketolase 2 | D-erythrose 4-phosphate + D-xylulose 5-phosphate ⇌ D-fructose 6-phosphate + glyceraldehyde 3-phosphate | cytoplasm | - | TKL2 or TKL1 | -
ribokinase | ATP + D-ribose → ADP + H+ + ribose-5-phosphate | cytoplasm | - | RBK1 | -
D-Gluconate:NADP+ 5-oxidoreductase | H+ + NADPH + 5-dehydro-D-gluconate → NADP(+) + D-gluconate | cytoplasm | - | - | -
glucose 6-phosphate dehydrogenase | D-glucose 6-phosphate + NADP(+) → 6-O-phosphono-D-glucono-1,5-lactone + H+ + NADPH | cytoplasm | - | ZWF1 | -
6-phosphogluconolactonase | 6-O-phosphono-D-glucono-1,5-lactone + H2O → 6-phospho-D-gluconate + H+ | cytoplasm | - | SOL4 or SOL3 | -
phosphogluconate dehydrogenase | 6-phospho-D-gluconate + NADP(+) → CO2 + D-ribulose 5-phosphate + NADPH | cytoplasm | - | GND2 or GND1 | -
ribulose 5-phosphate 3-epimerase | D-ribulose 5-phosphate ⇌ D-xylulose 5-phosphate | cytoplasm | - | RPE1 | -
6-phosphogluconate phosphatase | 6-phospho-D-gluconate + H2O → phosphate + D-gluconate | cytoplasm | - | - | -